1114_or_mb1_mdr_rdr_dp_mb2_lib_bz_fix (JorgeAEP/JorgeEspejel_MasterThesis): Oxidative Phosphorylation
Organism: an organism or community that the file does not name
18 reactions and 23 genes.
The model file names no subsystems; reactions are grouped by the subsystem or pathway that their identifiers have in BiGG, VMH, KEGG or MetaCyc, so a group may be only a fragment of its pathway.

1. CYO1b
   2 Ferrocytochrome c C42H53FeN8O6S2 + 0.5 O2 + 2 H+ → 2 Ferricytochrome c C42H52FeN8O6S2 + H2O  (cytosol)
   Genes: OCMEHE_02609 and OCMEHE_02610 and OCMEHE_02619 and OCMEHE_02750

2. Cytochrome oxidase bd (ubiquinol-8: 2 protons)
   2 H+ [cytosol] + 0.5 O2 [cytosol] + Ubiquinol-8 [cytosol] → H2O [cytosol] + 2 H+ [extracellular space] + Ubiquinone-8 [cytosol]
   Genes: (OCMEHE_00477 and OCMEHE_01107) or (OCMEHE_01106 and OCMEHE_01107)

3. Glycerol-3-phosphate dehydrogenase (ubiquinone-8)
   Glycerol 3-phosphate + Ubiquinone-8 → Dihydroxyacetone phosphate + Ubiquinol-8  (cytosol)
   Genes: OCMEHE_00414

4. L-Lactate dehydrogenase (ubiquinone), EC 1.1.2.3
   L-Lactate + Ubiquinone-8 → Pyruvate + Ubiquinol-8  (cytosol)
   Genes: OCMEHE_01122

5. NADH dehydrogenase (ubiquinone-8 )
   H+ + Nicotinamide adenine dinucleotide - reduced + Ubiquinone-8 → Nicotinamide adenine dinucleotide + Ubiquinol-8  (cytosol)
   Genes: OCMEHE_00294

6. NADPH Quinone Reductase (Ubiquinone-8)
   H+ + Nicotinamide adenine dinucleotide phosphate - reduced + Ubiquinone-8 → Nicotinamide adenine dinucleotide phosphate + Ubiquinol-8  (cytosol)
   Genes: OCMEHE_00496 or OCMEHE_03101

7. NAD transhydrogenase, EC 1.6.1.1, 1.6.1.2, 1.6.1.3
   Nicotinamide adenine dinucleotide + Nicotinamide adenine dinucleotide phosphate - reduced → Nicotinamide adenine dinucleotide - reduced + Nicotinamide adenine dinucleotide phosphate  (cytosol)
   Genes: OCMEHE_02409 or OCMEHE_02410 or (OCMEHE_02407 and OCMEHE_02408 and OCMEHE_02410)

8. Nitrite Reductase (NADH), EC 1.7.1.15, 1.7.1.4
   5 H+ + 3 Nicotinamide adenine dinucleotide - reduced + Nitrite → 2 H2O + 3 Nicotinamide adenine dinucleotide + Ammonium  (cytosol)
   Genes: OCMEHE_02003 or (OCMEHE_02009 and OCMEHE_02010)

9. Polyphosphate kinase
   ATP + Phosphate → ADP + Diphosphate  (cytosol)
   Genes: OCMEHE_00684

10. Polyphosphate kinase
   ATP + Diphosphate → ADP + Inorganic triphosphate  (cytosol)
   Genes: OCMEHE_00684 or OCMEHE_01544

11. Quinol monooxygenase (Ubiquinol-8)
   2 O2 + Ubiquinol-8 → 2 H+ + 2 Superoxide anion + Ubiquinone-8  (cytosol)

12. NAD(P) transhydrogenase (periplasm), EC 1.6.1.1
   2 H+ [periplasm] + Nicotinamide adenine dinucleotide - reduced [cytosol] + Nicotinamide adenine dinucleotide phosphate [cytosol] → 2 H+ [cytosol] + Nicotinamide adenine dinucleotide [cytosol] + Nicotinamide adenine dinucleotide phosphate - reduced [cytosol]
   Genes: OCMEHE_02409 or OCMEHE_02410

13. Thioredoxin reductase (NADPH), EC 1.6.4.5, 1.8.1.9
   H+ + Nicotinamide adenine dinucleotide phosphate - reduced + Oxidized thioredoxin → Nicotinamide adenine dinucleotide phosphate + Reduced thioredoxin  (cytosol)
   Genes: OCMEHE_01009 or OCMEHE_01010

14. Cytochrome oxidase bd (menaquinol-8: 2 protons) (periplasm)
   2 H+ [cytosol] + Menaquinol 8 [cytosol] + 0.5 O2 [cytosol] → H2O [cytosol] + 2 H+ [periplasm] + Menaquinone 8 [cytosol]
   Genes: OCMEHE_01106

15. L-Lactate dehydrogenase (menaquinone), EC 1.1.2.3
   L-Lactate + Menaquinone 8 → Menaquinol 8 + Pyruvate  (cytosol)
   Genes: OCMEHE_01122

16. NADH dehydrogenase (menaquinone-8 & 0 protons)
   H+ + Menaquinone 8 + Nicotinamide adenine dinucleotide - reduced → Menaquinol 8 + Nicotinamide adenine dinucleotide  (cytosol)
   Genes: OCMEHE_00294

17. NADH dehydrogenase (demethylmenaquinone-8 & 0 protons)
   2-Demethylmenaquinone 8 + H+ + Nicotinamide adenine dinucleotide - reduced → 2-Demethylmenaquinol 8 + Nicotinamide adenine dinucleotide  (cytosol)
   Genes: OCMEHE_00294

18. Tetrathionate Dehydrogenase Demethylmenaquinol 8 periplasm
   2-Demethylmenaquinol 8 [cytosol] + Tetrathionate [periplasm] → 2-Demethylmenaquinone 8 [cytosol] + 2 H+ [periplasm] + 2 Thiosulfate [periplasm]